Anthocyanin biosynthesis in Lentilactobacillus parabuchneri
Subsystem of Lactobacillus parabuchneri strain FAM23169 (Tjmoutinho/Lactobacillus), a genome-scale metabolic model of Lentilactobacillus parabuchneri. It holds 6 reactions and 1 gene.
The model file names no subsystems; reactions are grouped by the subsystem or pathway that their identifiers have in BiGG, VMH, KEGG or MetaCyc, so a group may be only a fragment of its pathway.

reaction | equation | compartment | EC | gene rule | PMID
hydroxycinnamoyl-CoA:anthocyanidin 3,5-diglucoside 5-O-glucoside-6'''-O-hydroxycinnamoyltransferase | 4-Coumaroyl-CoA + Pelargonin <-> CoA + Pelargonidin 3-O-beta-D-glucoside 5-O-(6-coumaroyl-beta-D-glucoside) | cytosol | 2.3.1.153 | 152331_._28_._peg_._1760 | -
hydroxycinnamoyl-CoA:anthocyanidin 3,5-diglucoside 5-O-glucoside-6'''-O-hydroxycinnamoyltransferase | Caffeoyl-CoA + Cyanin <-> CoA + Cyanidin 3-glucoside 5-caffeoylglucoside | cytosol | 2.3.1.153 | 152331_._28_._peg_._1760 | -
hydroxycinnamoyl-CoA:anthocyanidin 3,5-diglucoside 5-O-glucoside-6'''-O-hydroxycinnamoyltransferase | Caffeoyl-CoA + Delphin <-> CoA + Delphinidin 3-glucoside 5-caffoyl-glucoside | cytosol | 2.3.1.153 | 152331_._28_._peg_._1760 | -
hydroxycinnamoyl-CoA:anthocyanidin 3,5-diglucoside 5-O-glucoside-6'''-O-hydroxycinnamoyltransferase | 4-Coumaroyl-CoA + Delphin <-> CoA + Delphinidin 3-O-beta-D-glucoside 5-O-(6-coumaroyl-beta-D-glucoside) | cytosol | 2.3.1.153 | 152331_._28_._peg_._1760 | -
hydroxycinnamoyl-CoA:anthocyanidin 3,5-diglucoside 5-O-glucoside-6'''-O-hydroxycinnamoyltransferase | Caffeoyl-CoA + Pelargonin <-> CoA + Pelargonidin 3-glucoside 5-caffeoylglucoside | cytosol | 2.3.1.153 | 152331_._28_._peg_._1760 | -
hydroxycinnamoyl-CoA:anthocyanidin 3,5-diglucoside 5-O-glucoside-6'''-O-hydroxycinnamoyltransferase | 4-Coumaroyl-CoA + Cyanin <-> CoA + Cyanidin 3-O-beta-D-glucoside 5-O-(6-coumaroyl-beta-D-glucoside) | cytosol | 2.3.1.153 | 152331_._28_._peg_._1760 | -